One subsystem of SRR9206371.asm1 (Gibbons-Lab/2021_microbiome_course_data), a genome-scale metabolic model of an organism or community that the file does not name: 4 reactions and 2 genes.
The model file names no subsystems; reactions are grouped by the subsystem or pathway that their identifiers have in BiGG, VMH, KEGG or MetaCyc, so a group may be only a fragment of its pathway.

1. Alpha-N-arabinofuranosidase
   Alpha-L-Arabinan (3 subunits) + 2 H2O => 3 L-Arabinose  (extracellular space)
   Genes: k141_31_21

2. D-arabinitol transport in via proton symporter
   D-Arabitol [extracellular space] + H+ [extracellular space] => D-Arabitol [cytosol] + H+ [cytosol]
   Genes: k141_48_203

3. D-arabitol dehydrogenase, EC 1.1.1.11
   D-Arabitol + Nicotinamide adenine dinucleotide <=> H+ + Nicotinamide adenine dinucleotide - reduced + D-Xylulose  (cytosol)

4. D-ribulokinase (D-ribulose), EC 2.7.1.16, 2.7.1.47
   ATP + D-Ribulose => ADP + H+ + D-Ribulose 5-phosphate  (cytosol)

Genes: k141_31_21, k141_48_203

Subsystem: Pentose and glucuronate interconversions